2-Oxocarboxylic acid metabolism - Bifidobacterium canis SY61
KEGG pathway bfca01210
Organism: Bifidobacterium canis SY61
Genes are placed on KEGG's reference pathway by orthology. The organism may not use every step.
Only part of this genome's gene assignments is listed here.
Class: Pathway map

2-Oxocarboxylic acids, also called 2-oxo acids and alpha-keto acids, are the most elementary set of metabolites that includes pyruvate (2-oxopropanoate), 2-oxobutanoate, oxaloacetate (2-oxosuccinate) and 2-oxoglutarate. This diagram illustrates the architecture of chain extension and modification reaction modules for 2-oxocarboxylic acids. The chain extension module RM001 is a tricarboxylic pathway where acetyl-CoA derived carbon is used to extend the chain length by one. The chain modification modules RM002 (including RM032) and RM033, together with a reductive amination step (RC00006 or RC00036), generate basic and branched-chain amino acids, respectively. The modification module RM030 is used in the biosynthesis of glucosinolates, a class of plant secondary metabolites, for conversion to oxime followed by addition of thio-glucose moiety. Furthermore, the chain extension from 2-oxoadipate to 2-oxosuberate is followed by coenzyme B biosynthesis in methonogenic archaea.

Reactions
  Pyruvate => (S)-2-Acetolactate. (S)-2-Acetolactate + CO2 <=> 2 Pyruvate (R00226, EC 2.2.1.6). Catalysed by acetolactate synthase I/III small subunit: ilvN (BCSY61_06180).
  2-Oxobutanoate => (S)-2-Aceto-2-hydroxybutanoate. Pyruvate + 2-Oxobutanoate <=> (S)-2-Aceto-2-hydroxybutanoate + CO2 (R08648, EC 2.2.1.6). Catalysed by acetolactate synthase I/III small subunit: ilvN.
  N-Acetyl-L-glutamate => N-Acetyl-L-glutamate 5-phosphate. ATP + N-Acetyl-L-glutamate <=> ADP + N-Acetyl-L-glutamate 5-phosphate (R02649, EC 2.7.2.8). Catalysed by acetylglutamate kinase: argB (BCSY61_01700).
